Cardiolipin Biosynthesis CL(16:0/18:2(9Z,11Z)/i-24:0/25:0) (SMP0206490)

Organism: Homo sapiens
Category: Metabolic

Description:
Cardiolipin (CL) is an important component of the inner mitochondrial membrane where it constitutes about 20% of the total lipid composition. It is essential for the optimal function of numerous enzymes that are involved in mitochondrial energy metabolism (Wikipedia). Cardiolipin biosynthesis occurs mainly in the mitochondria, but there also exists an alternative synthesis route for CDP-diacylglycerol that takes place in the endoplasmic reticulum. This second route may supplement this pathway. All membrane-localized enzymes are coloured dark green in the image. First, dihydroxyacetone phosphate (or glycerone phosphate) from glycolysis is used by the cytosolic enzyme glycerol-3-phosphate dehydrogenase [NAD(+)] to synthesize sn-glycerol 3-phosphate. Second, the mitochondrial outer membrane enzyme glycerol-3-phosphate acyltransferase esterifies an acyl-group to the sn-1 position of sn-glycerol 3-phosphate to form 1-acyl-sn-glycerol 3-phosphate (lysophosphatidic acid or LPA). Third, the enzyme 1-acyl-sn-glycerol-3-phosphate acyltransferase converts LPA into phosphatidic acid (PA or 1,2-diacyl-sn-glycerol 3-phosphate) by esterifying an acyl-group to the sn-2 position of the glycerol backbone. PA is then transferred to the inner mitochondrial membrane to continue cardiolipin synthesis. Fourth, magnesium-dependent phosphatidate cytidylyltransferase catalyzes the conversion of PA into CDP-diacylglycerol. Fifth, CDP-diacylglycerol--glycerol-3-phosphate 3-phosphatidyltransferase synthesizes phosphatidylglycerophosphate (PGP). Sixth, phosphatidylglycerophosphatase and protein-tyrosine phosphatase dephosphorylates PGP to form phosphatidylglycerol (PG). Last, cardiolipin synthase catalyzes the synthesis of cardiolipin by transferring a phosphatidyl group from a second CDP-diacylglycerol to PG. It requires a divalent metal cation cofactor.

References:
PMID 16678169, PMID 21173190, PMID 22409430, PMID 18238778, PMID 16460752, PMID 24549054, PMID 7772607, PMID 14702039, PMID 17974005